Fatty acid biosynthesis in Klebsiella pneumoniae subsp pneumoniae KPNIH16
Subsystem of AGORA2 Klebsiella pneumoniae subsp pneumoniae KPNIH16, a genome-scale metabolic model of Klebsiella pneumoniae subsp pneumoniae KPNIH16, version 2.01. It holds 3 reactions and 4 genes.
Reactions are grouped by the subsystem they have in other AGORA2 strains.

reaction | equation | compartment | EC | gene rule | PMID
3-Hydroxy-OPC4-CoA :NAD+ Oxidoreductase | 3-Hydroxy-OPC4-CoA + NAD+ ⇌ 3-Oxo-OPC4-CoA + H+ + NADH | cytoplasm | - | KPNIH16_RS05875 or WP_071526697.1 or KPNIH16_RS11560 or KPNIH16_RS26520 | -
3-Hydroxy-OPC6-CoA:NAD+ Oxidoreductase | 3-Hydroxy-OPC6-CoA + NAD+ ⇌ 3-Oxo-OPC6-CoA + H+ + NADH | cytoplasm | - | WP_071526697.1 or KPNIH16_RS05875 or KPNIH16_RS11560 or KPNIH16_RS26520 | -
3-Hydroxy-OPC8-CoA:NAD+ Oxidoreductase | 3-Hydroxy-OPC8-CoA + NAD+ ⇌ 3-Oxo-OPC8-CoA + H+ + NADH | cytoplasm | - | WP_071526697.1 or KPNIH16_RS05875 or KPNIH16_RS11560 or KPNIH16_RS26520 | -

Genes: KPNIH16_RS05875, WP_071526697.1, KPNIH16_RS11560, KPNIH16_RS26520